One subsystem of AGORA2 Enterococcus faecalis UAA905, a genome-scale metabolic model of Enterococcus faecalis UAA905, version 2.01: 16 reactions and 12 genes.

- cytosine + H2O + H+ -> Ammonium + uracil in the cytosol. Cytosine Deaminase (EC 3.5.4.1), encoded by SCO_RS04965 or SCO_RS08305 or SCO_RS05020 or SCO_RS08310. Rhea 20608; KEGG R00974; MetaNetX MNXR96927.
- phosphate + Uridine <-> alpha-D-Ribose 1-phosphate + uracil in the cytosol. Pyrimidine-Nucleoside Phosphorylase (Uracil) (EC 2.4.2.2, 2.4.2.3), encoded by SCO_RS04185. Rhea 24391; KEGG R01876; MetaNetX MNXR103377.
- cytosine + alpha-D-Ribose 1-phosphate <-> Cytidine + phosphate in the cytosol. pyrimidine nucleoside phosphorylase cytosine (EC 2.4.2.2), encoded by SCO_RS04185. MetaNetX MNXR4547.
- Cytidine + H2O + H+ -> Ammonium + Uridine in the cytosol. Cytidine Deaminase (EC 3.5.4.5), encoded by SCO_RS04195. Rhea 16072; KEGG R01878; MetaNetX MNXR97039.
- dCMP + H2O + H+ <-> dUMP + Ammonium in the cytosol. DCMP Deaminase (EC 3.5.4.12), encoded by SCO_RS13580. Rhea 22927; KEGG R01663; MetaNetX MNXR97185.
- dUMP + H2O -> Deoxyuridine + phosphate in the cytosol. 5-Nucleotidase (dUMP) (EC 3.1.3.5, 3.1.3.89), encoded by SCO_RS03835. Rhea 29358; KEGG R02102; MetaNetX MNXR102028.
- (S)-dihydroorotate + NAD+ -> H+ + NADH + Orotate in the cytosol. NAD dependent dihydoorotic acid dehydrogenase, encoded by 1157374.3.1594_11.peg or 1157374.3.1595_10.peg.
- 5,6-dihydrouracil + H2O -> N-carbamoyl-beta-alaninate + H+ in the cytosol. Dihydropyrimidinase (5, 6-Dihydrouracil) (EC 3.5.2.2), encoded by SCO_RS14020. Rhea 16124; KEGG R02269; MetaNetX MNXR97432.
- 5,6-dihydrothymine + H2O -> 3-Ureidoisobutyrate + H+ in the cytosol. Dihydropyrimidinase (Dihydrothymine) (EC 3.5.2.2), encoded by SCO_RS14020. MetaNetX MNXR97433.
- dUTP + H2O -> dUMP + H+ + Diphosphate in the cytosol. DUTP Diphosphatase (EC 3.6.1.-, 3.6.1.23, 3.6.1.9), encoded by SCO_RS03745. Rhea 10251; KEGG R02100; MetaNetX MNXR97822.
- 5-Methylcytosine + H2O + H+ -> Ammonium + Thymine in the cytosol. 5-Methylcytosine aminohydrolase (EC 3.5.4.1), encoded by SCO_RS05020 or SCO_RS08310 or SCO_RS08305 or SCO_RS04965. MetaNetX MNXR83288.
- H2O + UMP -> phosphate + Uridine in the cytosol. 5-Nucleotidase (UMP) (EC 3.1.3.5), encoded by SCO_RS03835. Rhea 29362; KEGG R00963; MetaNetX MNXR102032.
- dCMP + H2O -> Deoxycytidine + phosphate in the cytosol. 5-Nucleotidase (dCMP) (EC 3.1.3.5, 3.1.3.89), encoded by SCO_RS03835. Rhea 29366; KEGG R01664; MetaNetX MNXR102033.
- Deoxycytidine + H2O + H+ -> Deoxyuridine + Ammonium in the cytosol. Deoxycytidine Deaminase (EC 3.5.4.5), encoded by SCO_RS04195. Rhea 13436; KEGG R02485; MetaNetX MNXR97207.
- CMP + H2O -> Cytidine + phosphate in the cytosol. 5-Nucleotidase (CMP) (EC 3.1.3.5, 3.1.3.91), encoded by SCO_RS03835. Rhea 29370; KEGG R00511; MetaNetX MNXR102034.
- dTMP + H2O -> phosphate + Thymidine in the cytosol. 5-Nucleotidase (dTMP) (EC 3.1.3.35, 3.1.3.5, 3.1.3.89), encoded by SCO_RS03835. Rhea 11083; KEGG R01569; MetaNetX MNXR102035.

Genes: SCO_RS04965, SCO_RS08305, SCO_RS05020, SCO_RS08310, SCO_RS04195, SCO_RS13580, 1157374.3.1594_11.peg, 1157374.3.1595_10.peg, SCO_RS14020, SCO_RS03745, SCO_RS03835, SCO_RS04185

Subsystem: Pyrimidine catabolism